One subsystem of KBase model GCF_000011545.1, a genome-scale metabolic model of Burkholderia pseudomallei K96243: 49 reactions and 116 genes.
The model file names no subsystems; reactions are grouped by the subsystem or pathway that their identifiers have in BiGG, VMH, KEGG or MetaCyc, so a group may be only a fragment of its pathway.

reaction | equation | compartment | EC | gene rule | PMID
D-xylose transport via ABC system | H2O [cytosol] + ATP [cytosol] + Xylose [extracellular space] → ADP [cytosol] + Phosphate [cytosol] + H+ [cytosol] + Xylose [cytosol] | several | - | BPSL1791 and BPSL1792 and BPSS1032 and BPSL1793 | -
Cob(1)alamin transport via ABC system | H2O [cytosol] + ATP [cytosol] + Cbl [extracellular space] → ADP [cytosol] + Phosphate [cytosol] + H+ [cytosol] + Cbl [cytosol] | several | 3.6.3.33 | BPSL0983 and BPSL0976 | -
D-glucosamine transport via PEP:Pyr PTS | Phosphoenolpyruvate [cytosol] + GLUM [extracellular space] ⇌ Pyruvate [cytosol] + D-Glucosamine phosphate [cytosol] | several | - | BPSL0440 and BPSL0498 | -
D-fructose transport via PEP:Pyr PTS | Phosphoenolpyruvate [cytosol] + D-Fructose [extracellular space] ⇌ Pyruvate [cytosol] + D-fructose-1-phosphate [cytosol] | several | - | BPSL0440 and BPSL0498 | -
mannitol transport via PEP:Pyr PTS | Phosphoenolpyruvate [cytosol] + D-Mannitol [extracellular space] ⇌ Pyruvate [cytosol] + D-mannitol-1-phosphate [cytosol] | several | - | BPSL0440 and BPSL0498 | -
maltose transport via PEP:Pyr PTS | Phosphoenolpyruvate [cytosol] + Maltose [extracellular space] ⇌ Pyruvate [cytosol] + maltose-6-phosphate [cytosol] | several | - | BPSL0440 and BPSL0498 | -
sucrose transport via PEP:Pyr PTS | Phosphoenolpyruvate [cytosol] + Sucrose [extracellular space] ⇌ Pyruvate [cytosol] + 6-Phosphosucrose [cytosol] | several | - | BPSL0440 and BPSL0498 | -
Galactitol transport via PEP:Pyr PTS | Phosphoenolpyruvate [cytosol] + Dulcose [extracellular space] ⇌ Pyruvate [cytosol] + Galactitol 1-phosphate [cytosol] | several | - | BPSL0440 and BPSL0498 | -
N-Acetyl-D-glucosamine transport via PEP:Pyr PTS | Phosphoenolpyruvate [cytosol] + N-Acetyl-D-glucosamine [extracellular space] ⇌ Pyruvate [cytosol] + N-Acetyl-D-glucosamine 6-phosphate [cytosol] | several | - | BPSL0440 and BPSL0498 and BPSL0499 | -
arbutin transport via PEP:Pyr PTS | Phosphoenolpyruvate [cytosol] + Ursin [extracellular space] ⇌ Pyruvate [cytosol] + Arbutin-6P [cytosol] | several | - | BPSL0440 and BPSL0498 | -
D-sorbitol transport via PEP:Pyr PTS | Phosphoenolpyruvate [cytosol] + Sorbitol [extracellular space] ⇌ Pyruvate [cytosol] + Sorbitol 6-phosphate [cytosol] | several | - | BPSL0440 and BPSL0498 | -
D-mannose transport via PEP:Pyr PTS | Phosphoenolpyruvate [cytosol] + D-Mannose [extracellular space] ⇌ Pyruvate [cytosol] + D-mannose-6-phosphate [cytosol] | several | - | BPSL0440 and BPSL0498 | -
D-glucose transport via PEP:Pyr PTS | D-Glucose [extracellular space] + Phosphoenolpyruvate [cytosol] ⇌ Pyruvate [cytosol] + D-glucose-6-phosphate [cytosol] | several | - | BPSL0498 or (BPSL0440 and BPSL0498) | -
trehalose transport via PEP:Pyr PTS | Phosphoenolpyruvate [cytosol] + TRHL [extracellular space] ⇌ Pyruvate [cytosol] + Trehalose 6-phosphate [cytosol] | several | - | BPSL0440 and BPSL0498 | -
ATP phosphohydrolase (glycerol-3-phosphate-importing) | H2O [cytosol] + ATP [cytosol] + Glycerol-3-phosphate [extracellular space] → ADP [cytosol] + Phosphate [cytosol] + H+ [cytosol] + Glycerol-3-phosphate [cytosol] | several | 3.6.3.20, 7.6.2.j | (BPSS1236 and BPSL3163) or BPSL3166 or (BPSL3278 and BPSL3164) or (BPSL3165 and BPSS2083) | -
Na+/glutamate symport | L-Glutamate [extracellular space] + Na+ [extracellular space] ⇌ L-Glutamate [cytosol] + Na+ [cytosol] | several | - | BPSS0295 | -
nonpolar-amino-acid-transporting ATPase | H2O [cytosol] + ATP [cytosol] + L-Leucine [extracellular space] → ADP [cytosol] + Phosphate [cytosol] + H+ [cytosol] + L-Leucine [cytosol] | several | 3.6.3.22 | (BPSL3409 and BPSS0579 and BPSL0046 and BPSL0923 and BPSL1998 and BPSL3417 and BPSL0924) or BPSS0575 or (BPSS0577 and BPSL0921 and BPSL3414) or (BPSL3410 and BPSL3418 and BPSS0578 and BPSL1999 and BPSL0922 and BPSL0047) or (BPSS0576 and BPSL2000 and BPSL3415 and BPSL0920 and BPSL3411 and BPSL0049) | -
nonpolar-amino-acid-transporting ATPase | H2O [cytosol] + ATP [cytosol] + L-Methionine [extracellular space] → ADP [cytosol] + Phosphate [cytosol] + L-Methionine [cytosol] + H+ [cytosol] | several | 3.6.3.22 | BPSL2502 and BPSS0313 and BPSL0466 and BPSS0316 and BPSL2501 and BPSS0266 | -
succinate transport via proton symport (2 H) | Succinate [extracellular space] + 2 H+ [extracellular space] ⇌ Succinate [cytosol] + 2 H+ [cytosol] | several | - | BPSL0425 | -
ATP phosphohydrolase (polar-amino-acid-importing) | H2O [cytosol] + ATP [cytosol] + L-Histidine [extracellular space] → ADP [cytosol] + Phosphate [cytosol] + H+ [cytosol] + L-Histidine [cytosol] | several | 3.6.3.21 | (BPSS0269 and BPSL1033) or (BPSL1032 and BPSL2394 and BPSS0981) or (BPSL2392 and BPSS0983 and BPSL1030) or (BPSS0982 and BPSL1031 and BPSL2393) | -
ethanesulfonate transport via ABC system | H2O [cytosol] + ATP [cytosol] + ethanesulfonate [extracellular space] → ADP [cytosol] + Phosphate [cytosol] + H+ [cytosol] + ethanesulfonate [cytosol] | several | - | BPSL1856 and BPSL1252 and BPSL1857 | -
ATP phosphohydrolase (taurine-importing) | H2O [cytosol] + ATP [cytosol] + Taurine [extracellular space] → ADP [cytosol] + Phosphate [cytosol] + H+ [cytosol] + Taurine [cytosol] | several | 3.6.3.36, 3.A.1.17.- | (BPSL1856 and BPSL1252 and BPSL1857) or (BPSS0928 and BPSL0036) or (BPSS1573 and BPSL1823) or (BPSL1824 and BPSS1574) or (BPSL1822 and BPSS1572) | -
spermidine transport via ABC system | H2O [cytosol] + ATP [cytosol] + Spermidine [extracellular space] → ADP [cytosol] + Phosphate [cytosol] + H+ [cytosol] + Spermidine [cytosol] | several | 3.6.3.31 | BPSS0466 and BPSL1558 and BPSS1735 and BPSS0465 and BPSL1557 and BPSS0077 and BPSL1556 and BPSS1737 and BPSS1738 and BPSS0464 and BPSS1736 | -
D-methionine transport via ABC system | H2O [cytosol] + ATP [cytosol] + D-Methionine [extracellular space] → ADP [cytosol] + Phosphate [cytosol] + H+ [cytosol] + D-Methionine [cytosol] | several | 7.4.2.j | BPSL2502 and BPSS0313 and BPSL0466 and BPSS0316 and BPSL2501 and BPSS0266 | -
ATP phosphohydrolase (polar-amino-acid-importing) | H2O [cytosol] + ATP [cytosol] + L-Lysine [extracellular space] → ADP [cytosol] + Phosphate [cytosol] + L-Lysine [cytosol] + H+ [cytosol] | several | 3.6.3.21 | BPSL3383 and BPSL2383 | -
putrescine transport via ABC system | H2O [cytosol] + ATP [cytosol] + Putrescine [extracellular space] → ADP [cytosol] + Phosphate [cytosol] + H+ [cytosol] + Putrescine [cytosol] | several | 3.6.3.31 | BPSS0466 and BPSL1557 and BPSS1735 and BPSS0465 and BPSS0077 and BPSL1558 and BPSL1556 and BPSS1737 and BPSS1738 and BPSS0464 and BPSS1736 | -
L-arabinose transport via ABC system | H2O [cytosol] + ATP [cytosol] + L-Arabinose [extracellular space] → ADP [cytosol] + Phosphate [cytosol] + H+ [cytosol] + L-Arabinose [cytosol] | several | - | (BPSL2968 and BPSS1220) or BPSL2967 | -
ATP phosphohydrolase (disaccharide-importing) | H2O [cytosol] + ATP [cytosol] + Amylotriose [extracellular space] → ADP [cytosol] + Phosphate [cytosol] + H+ [cytosol] + Amylotriose [cytosol] | several | 3.6.3.18 | BPSS2085 | -
Fumarate transport via proton symport (2 H) | 2 H+ [extracellular space] + Fumarate [extracellular space] ⇌ 2 H+ [cytosol] + Fumarate [cytosol] | several | - | BPSL0425 | -
ATP phosphohydrolase (polar-amino-acid-importing) | H2O [cytosol] + ATP [cytosol] + L-Aspartate [extracellular space] → ADP [cytosol] + Phosphate [cytosol] + L-Aspartate [cytosol] + H+ [cytosol] | several | 3.6.3.21 | BPSL1807 and BPSS0153 and BPSL2924 and BPSL2921 and BPSL2922 and BPSL2923 | -
Aspartate transport via proton symport (2 H) | L-Aspartate [extracellular space] + 2 H+ [extracellular space] ⇌ L-Aspartate [cytosol] + 2 H+ [cytosol] | several | - | BPSL0425 | -
Maltose-ABC transport | H2O [cytosol] + ATP [cytosol] + Maltose [extracellular space] → ADP [cytosol] + Phosphate [cytosol] + H+ [cytosol] + Maltose [cytosol] | several | 3.6.3.18, 3.6.3.19, 3.A.1.1.- | BPSS2085 | -
ATP phosphohydrolase (polar-amino-acid-importing) | H2O [cytosol] + ATP [cytosol] + L-Glutamate [extracellular space] → ADP [cytosol] + Phosphate [cytosol] + L-Glutamate [cytosol] + H+ [cytosol] | several | 3.6.3.21 | BPSL1807 and BPSS0153 and BPSL2924 and BPSL2921 and BPSL2922 and BPSL2923 | -
Isethionate transport via ABC system | H2O [cytosol] + ATP [cytosol] + Isethionate [extracellular space] → ADP [cytosol] + Phosphate [cytosol] + H+ [cytosol] + Isethionate [cytosol] | several | - | BPSL1252 and BPSL1856 and BPSL1857 | -
butanesulfonate transport via ABC system | H2O [cytosol] + ATP [cytosol] + butanesulfonate [extracellular space] → ADP [cytosol] + Phosphate [cytosol] + H+ [cytosol] + butanesulfonate [cytosol] | several | - | BPSL1252 and BPSL1856 and BPSL1857 | -
Glycine betaine transport via ABC system | H2O [cytosol] + ATP [cytosol] + BET [extracellular space] → ADP [cytosol] + Phosphate [cytosol] + H+ [cytosol] + BET [cytosol] | several | 3.A.1.12.- | BPSS1426 or (BPSS1423 and BPSS0561) | -
Malate transport via proton symport (2 H) | 2 H+ [extracellular space] + L-Malate [extracellular space] ⇌ 2 H+ [cytosol] + L-Malate [cytosol] | several | - | BPSL0425 | -
nonpolar-amino-acid-transporting ATPase | H2O [cytosol] + ATP [cytosol] + L-Proline [extracellular space] → ADP [cytosol] + Phosphate [cytosol] + H+ [cytosol] + L-Proline [cytosol] | several | 3.6.3.22 | BPSS1426 or (BPSS1423 and BPSS0561) | -
manganese transport in via proton symport | Mn2+ [extracellular space] + H+ [extracellular space] → Mn2+ [cytosol] + H+ [cytosol] | several | 2.A.55.-.- | BPSS0966 and BPSL1554 and BPSS2234 and BPSL0295 | -
monosaccharide-transporting ATPase | H2O [cytosol] + ATP [cytosol] + D-Ribose [extracellular space] → ADP [cytosol] + Phosphate [cytosol] + H+ [cytosol] + D-Ribose [cytosol] | several | 3.6.3.17 | BPSL1832 and BPSS0788 and BPSS1030 and BPSS1191 and BPSS0141 and BPSL1834 and BPSS0140 and BPSS0256 and BPSL1833 and BPSS0255 and BPSL1304B | -
sulfoacetate transport via ABC system | H2O [cytosol] + ATP [cytosol] + Sulfoacetate [extracellular space] → ADP [cytosol] + Phosphate [cytosol] + H+ [cytosol] + Sulfoacetate [cytosol] | several | - | BPSL1252 and BPSL1856 and BPSL1857 | -
maltohexaose transport via ABC system | H2O [cytosol] + ATP [cytosol] + Maltohexaose [extracellular space] → ADP [cytosol] + Phosphate [cytosol] + H+ [cytosol] + Maltohexaose [cytosol] | several | - | BPSS2085 | -
nonpolar-amino-acid-transporting ATPase | H2O [cytosol] + ATP [cytosol] + L-Isoleucine [extracellular space] → ADP [cytosol] + Phosphate [cytosol] + H+ [cytosol] + L-Isoleucine [cytosol] | several | 3.6.3.22 | (BPSS0579 and BPSL3409 and BPSL0046 and BPSL0923 and BPSL1998 and BPSL3417 and BPSL0924) or BPSS0575 or (BPSS0577 and BPSL0921 and BPSL3414) or (BPSL3410 and BPSL3418 and BPSS0578 and BPSL1999 and BPSL0922 and BPSL0047) or (BPSS0576 and BPSL2000 and BPSL3415 and BPSL0920 and BPSL3411 and BPSL0049) | -
methanesulfonate transport via ABC system | H2O [cytosol] + ATP [cytosol] + methanesulfonate [extracellular space] → ADP [cytosol] + Phosphate [cytosol] + H+ [cytosol] + methanesulfonate [cytosol] | several | - | BPSL1252 and BPSL1856 and BPSL1857 | -
ATP phosphohydrolase (polar-amino-acid-importing) | H2O [cytosol] + ATP [cytosol] + L-Glutamine [extracellular space] → ADP [cytosol] + Phosphate [cytosol] + L-Glutamine [cytosol] + H+ [cytosol] | several | 3.6.3.21, 7.4.2.1 | BPSS2335 and BPSS2337 and BPSS2336 and BPSS1670 | -
nonpolar-amino-acid-transporting ATPase | H2O [cytosol] + ATP [cytosol] + L-Valine [extracellular space] → ADP [cytosol] + Phosphate [cytosol] + H+ [cytosol] + L-Valine [cytosol] | several | 3.6.3.22 | (BPSL3409 and BPSS0579 and BPSL0046 and BPSL0923 and BPSL1998 and BPSL3417 and BPSL0924) or BPSS0575 or (BPSS0577 and BPSL0921 and BPSL3414) or (BPSL3410 and BPSL3418 and BPSS0578 and BPSL1999 and BPSL0922 and BPSL0047) or (BPSS0576 and BPSL2000 and BPSL3415 and BPSL0920 and BPSL3411 and BPSL0049) | -
thiamine transport via ABC system | H2O [cytosol] + ATP [cytosol] + Thiamin [extracellular space] → ADP [cytosol] + Phosphate [cytosol] + H+ [cytosol] + Thiamin [cytosol] | several | 7.6.2.p | BPSS0247 | -
ornithine transport via ABC system | H2O [cytosol] + ATP [cytosol] + Ornithine [extracellular space] → ADP [cytosol] + Phosphate [cytosol] + Ornithine [cytosol] + H+ [cytosol] | several | 3.6.3.21 | BPSL3383 and BPSL2383 | -
arginine/ornithine antiporter | L-Arginine [extracellular space] + Ornithine [cytosol] ⇌ L-Arginine [cytosol] + Ornithine [extracellular space] | several | - | BPSL1742 | -

Genes: BPSL3383, BPSL2383, BPSL1791, BPSL1792, BPSS1032, BPSL1793, BPSL0983, BPSL0976, BPSL0440, BPSL0498, BPSS1236, BPSL3163, BPSL3166, BPSL3278, BPSL3164, BPSL3165, BPSS2083, BPSS0295, BPSL3409, BPSS0579, BPSL0046, BPSL0923, BPSL1998, BPSL3417, BPSL0924, BPSS0575, BPSS0577, BPSL0921, BPSL3414, BPSL3410, BPSL3418, BPSS0578, BPSL1999, BPSL0922, BPSL0047, BPSS0576, BPSL2000, BPSL3415, BPSL0920, BPSL3411, BPSL0049, BPSL1742, BPSL2502, BPSS0313, BPSL0466, BPSS0316, BPSL2501, BPSS0266, BPSL0425, BPSS0269, BPSL1033, BPSL1032, BPSL2394, BPSS0981, BPSL2392, BPSS0983, BPSL1030, BPSS0982, BPSL1031, BPSL2393, BPSL1856, BPSL1252, BPSL1857, BPSS0928, BPSL0036, BPSS1573, BPSL1823, BPSL1824, BPSS1574, BPSL1822, BPSS1572, BPSS0466, BPSL1558, BPSS1735, BPSS0465, BPSL1557, BPSS0077, BPSL1556, BPSS1737, BPSS1738, BPSS0464, BPSS1736, BPSL0499, BPSL2968, BPSS1220, BPSL2967, BPSS2085, BPSL1807, BPSS0153, BPSL2924, BPSL2921, BPSL2922, BPSL2923, BPSS1426, BPSS1423, BPSS0561, BPSS0966, BPSL1554, BPSS2234, BPSL0295, BPSL1832, BPSS0788, BPSS1030, BPSS1191, BPSS0141, BPSL1834, BPSS0140, BPSS0256, BPSL1833, BPSS0255, BPSL1304B, BPSS2335, BPSS2337, BPSS2336, BPSS1670, BPSS0247

Subsystem: Transport, Inner Membrane